One subsystem of GCA_036503815.1 (dienerlab/2026_strain_course), a genome-scale metabolic model of an organism or community that the file does not name: 4 reactions and 1 gene.

1. S-Adenosyl-L-methionine:uroporphyrin-III C-methyltransferase, EC 2.1.1.107
   2 S-Adenosyl-L-methionine + UroporphyrinogenIII <=> H+ + 2 S-Adenosyl-homocysteine + Precorrin 2  (cytosol)
   Genes: AP027764_1_397

2. S-adenosyl-L-methionine:uroporphyrinogen-III C-methyltransferase, EC 2.1.1.107
   S-Adenosyl-L-methionine + UroporphyrinogenIII <=> H+ + S-Adenosyl-homocysteine + Precorrin 1  (cytosol)
   Genes: AP027764_1_397

3. S-adenosyl-L-methionine:precorrin-1 C-methyltransferase, EC 2.1.1.107
   S-Adenosyl-L-methionine + Precorrin 1 <=> S-Adenosyl-homocysteine + Precorrin 2  (cytosol)
   Genes: AP027764_1_397

4. S-Adenosyl-L-methionine:uroporphyrin-III C-methyltransferase, EC 1.3.1.76
   NAD + Precorrin 2 => 2 H+ + NADH + Sirohydrochlorin  (cytosol)
   Genes: AP027764_1_397

Subsystem: factor 430 biosynthesis